# Efferocytosis - Burkholderia pseudomallei 1026b
KEGG pathway bpz04148
Organism: Burkholderia pseudomallei 1026b (Prokaryotes > Bacteria > Betaproteobacteria > Burkholderia)
Derived from the reference map by orthology, which does not show that the pathway is active here.
Only part of this genome's gene assignments is listed here.
Class: Cellular Processes > Transport and catabolism

Genes:
petA (BP1026B_I3352): ubiquinol-cytochrome c reductase, iron-sulfur subunit [K00411; EC 7.1.1.8]
